One subsystem of EMBL GEMs Bacillus pseudomycoides DSM 12442, a genome-scale metabolic model of Bacillus pseudomycoides DSM 12442: 3 reactions and 8 genes.
The model file names no subsystems; reactions are grouped by the subsystem or pathway that their identifiers have in BiGG, VMH, KEGG or MetaCyc, so a group may be only a fragment of its pathway.

1. Acyl-CoA dehydrogenase (butanoyl-CoA), EC 1.3.99.2
   Crotonoyl-CoA + H+ + NADH -> Butanoyl-CoA + NAD+  (cytosol)
   Genes: acdA or BPMYX0001_RS10850 or BPMYX0001_RS14030 or BPMYX0001_RS22010 or BPMYX0001_RS23305

2. Acyl-CoA dehydrogenase (hexanoyl-CoA), EC 1.3.1.44
   H+ + Trans-Hex-2-enoyl-CoA + NADH -> Hexanoyl-CoA (n-C6:0CoA) + NAD+  (cytosol)
   Genes: acdA or BPMYX0001_RS23305

3. Fatty acid  CoA ligase  tetradecanoate
   ATP + CoA + Tetradecanoate (n-C14:0) -> AMP + Diphosphate + Tetradecanoyl-CoA (n-C14:0CoA)  (cytosol)
   Genes: BPMYX0001_RS10680 or WP_006096219.1 or BPMYX0001_RS20275

Subsystem: Fatty Acid Degradation